A KEGG organism pathway
Organism: Corynebacterium sp. Z-1 (Prokaryotes > Bacteria > Actinomycetota > Corynebacterium)
Derived from the reference map by orthology, which does not show that the pathway is active here.
Only part of this genome's gene assignments is listed here.

Interactions and regulation (reference wiring, genes placed by orthology)
* Key: -> activation, -| inhibition, => induced expression, =| repressed expression, --- binding, -+- dissociation, ..> indirect effect, -/- lost interaction, ... state change.
* Orthophosphate is linked to RIU96_03680 [senX3] (relation type not given)
* mtrB -> mtrA (phosphorylation)
* mtrA => dnaA

Genes
* cydB (RIU96_05465): cytochrome bd ubiquinol oxidase subunit II [K00426; EC 7.1.1.7]
* cydB (RIU96_07745): cytochrome bd ubiquinol oxidase subunit II [K00426; EC 7.1.1.7]
* RIU96_10400: acetyl-CoA C-acetyltransferase [K00626; EC 2.3.1.9]
* RIU96_11130: acetyl-CoA C-acyltransferase [K00626; EC 2.3.1.9]
* glnA (RIU96_04860): glutamine synthetase [K01915; EC 6.3.1.2]
* glnA (RIU96_10425): glutamine synthetase [K01915; EC 6.3.1.2]
* glnA (RIU96_10500): glutamine synthetase [K01915; EC 6.3.1.2]
* pstS (RIU96_00115): (GenBank) phosphate ABC transporter substrate-binding protein PstS [K02040]
* dnaA (RIU96_02130): chromosomal replication initiator protein [K02313]
* mtrB (RIU96_05050): two-component system, OmpR family, sensor histidine kinase MtrB [K07654; EC 2.7.13.3]
* mtrA (RIU96_05045): two-component system, OmpR family, response regulator MtrA [K07670]
* RIU96_03680: ATP-binding protein [K07768; EC 2.7.13.3]
* RIU96_01785: ABC transporter permease [K09813]
* glxR (RIU96_03260): CRP/FNR family transcriptional regulator, cyclic AMP receptor protein [K10914]

Name of this pathway: Two-component system - Corynebacterium sp. Z-1
KEGG pathway core02020
Class: Environmental Information Processing > Signal transduction
